AGORA2 Salmonella enterica subsp enterica serovar Heidelberg str 41573: N-glycan degradation
Organism: Salmonella enterica subsp enterica serovar Heidelberg str 41573
7 reactions and 8 genes.

- alpha-L-Fucoside + H2O <=> L-fucose + alcohol in the cytosol. alpha-L-fucoside fucohydrolase, encoded by WP_000024778.1.
- CMP-N-acetyl-beta-neuraminate(2-) + alpha-N-acetylneuraminosyl-(2->3)-beta-D-galactosyl-(1->4)-beta-D-glucosylceramide(1-) <=> CMP + GD3 + H+ in the cytosol. CMP-N-acetylneuraminate:alpha-N-acetylneuraminyl-2,3-beta-D-galactoside alpha-2,8-N-acetylneuraminyltransferase, encoded by WP_000348076.1 or SEEH1573_RS35610.
- alpha-N-Acetylneuraminyl-2,3-beta-D-galactosyl-R + CMP-N-acetyl-beta-neuraminate(2-) <=> alpha-N-Acetylneuraminyl-2,8-alpha-N-acetylneuraminyl-2,3-beta-D- galactosyl-R + CMP + H+ in the cytosol. CMP-N-acetylneuraminate:alpha-N-acetylneuraminyl-2,3-beta-D-galactoside alpha-2,8-N-acetylneuraminyltransferase, encoded by WP_000348076.1 or SEEH1573_RS35610.
- N-acetylneuraminate + GT1b <=> GQ1 + H2O in the cytosol. Acylneuraminyl hydrolase, encoded by WP_000871543.1 or SEEH1573_RS44005.
- N-acetylneuraminate + D-galactosyl-N-acylsphingosine + H+ <=> N-Acetylneuraminyl-Galactosylceramide + H2O in the cytosol. Acylneuraminyl hydrolase, encoded by WP_000871543.1 or SEEH1573_RS44005.
- Dolichyl phosphate D-mannose, human liver homolog + 10 H2O <=> dolichyl phosphate(2-) + 10 H+ + 10 D-Mannose in the cytosol. Dolichyl-beta-D-mannosyl-phosphate dolichylphosphohydrolase, encoded by WP_000595626.1.
- D-Galactosyl-1,4-beta-D-glucosyl-R + UDP-D-galactose(2-) <=> D-Galactosyl-1,3-beta-D-galactosyl-1,4-beta-D-glucosyl-R + H+ + UDP in the cytosol. UDP-alpha-D-galactose:D-galactosyl-(1->4)-beta-D-glucosyl-R 3-beta-galactosyltransferase, encoded by SEEH1573_RS40890 or WP_000741216.1.